ecoli-GEM-notannoted (hongzhonglu/AlphaGEM): Transport, Inner Membrane (part 2 of 2)
Organism: Escherichia coli str. K-12 substr. MG1655
354 reactions and 295 genes.
The model file names no subsystems; reactions are grouped by the subsystem or pathway that their identifiers have in BiGG, VMH, KEGG or MetaCyc, so a group may be only a fragment of its pathway.

182. 2-Acyl-sn-glycero-3-phosphoglycerol (n-C16:1) transporter via facilitated diffusion (periplasm) (2AGPG161tipp)
   2-Acyl-sn-glycero-3-phosphoglycerol (n-C16:1) [peroxisome] → 2-Acyl-sn-glycero-3-phosphoglycerol (n-C16:1) [cytoplasm]
   Genes: lplT

183. 2-Acyl-sn-glycero-3-phosphoglycerol (n-C18:1) transporter via facilitated diffusion (periplasm) (2AGPG181tipp)
   2-Acyl-sn-glycero-3-phosphoglycerol (n-C18:1) [peroxisome] → 2-Acyl-sn-glycero-3-phosphoglycerol (n-C18:1) [cytoplasm]
   Genes: lplT

184. phosphatidylglycerol transport via ABC system (n-C16:1, periplasm) (PG161abcpp)
   H2O [cytoplasm] + ATP [cytoplasm] + Phosphatidylglycerol (dihexadec-9-enoyl, n-C16:1) [cytoplasm] → H+ [cytoplasm] + Phosphate [cytoplasm] + ADP [cytoplasm] + Phosphatidylglycerol (dihexadec-9-enoyl, n-C16:1) [peroxisome]
   Genes: msbA

185. phosphatidylglycerophosphate transport via ABC system (n-C12:0, periplasm) (PGP120abcpp)
   H2O [cytoplasm] + ATP [cytoplasm] + Phosphatidylglycerophosphate (didodecanoyl, n-C12:0) [cytoplasm] → H+ [cytoplasm] + Phosphate [cytoplasm] + ADP [cytoplasm] + Phosphatidylglycerophosphate (didodecanoyl, n-C12:0) [peroxisome]
   Genes: msbA

186. phosphatidylglycerophosphate transport via ABC system (n-C16:1, periplasm) (PGP161abcpp)
   H2O [cytoplasm] + ATP [cytoplasm] + Phosphatidylglycerophosphate (dihexadec-9-enoyl, n-C16:1) [cytoplasm] → H+ [cytoplasm] + Phosphate [cytoplasm] + ADP [cytoplasm] + Phosphatidylglycerophosphate (dihexadec-9-enoyl, n-C16:1) [peroxisome]
   Genes: msbA

187. phosphatidylglycerophosphate transport via ABC system (n-C18:1, periplasm) (PGP181abcpp)
   H2O [cytoplasm] + ATP [cytoplasm] + Phosphatidylglycerophosphate (dioctadec-11-enoyl, n-C18:1) [cytoplasm] → H+ [cytoplasm] + Phosphate [cytoplasm] + ADP [cytoplasm] + Phosphatidylglycerophosphate (dioctadec-11-enoyl, n-C18:1) [peroxisome]
   Genes: msbA

188. phosphatidate transport via ABC system (n-C12:0, periplasm) (PA120abcpp)
   H2O [cytoplasm] + ATP [cytoplasm] + 1,2-didodecanoyl-sn-glycerol 3-phosphate [cytoplasm] → H+ [cytoplasm] + Phosphate [cytoplasm] + ADP [cytoplasm] + 1,2-didodecanoyl-sn-glycerol 3-phosphate [peroxisome]
   Genes: msbA

189. phosphatidate transport via ABC system (n-C16:0, periplasm) (PA160abcpp)
   H2O [cytoplasm] + ATP [cytoplasm] + 1,2-dihexadecanoyl-sn-glycerol 3-phosphate [cytoplasm] → H+ [cytoplasm] + Phosphate [cytoplasm] + ADP [cytoplasm] + 1,2-dihexadecanoyl-sn-glycerol 3-phosphate [peroxisome]
   Genes: msbA

190. phosphatidate transport via ABC system (n-C18:1, periplasm) (PA181abcpp)
   H2O [cytoplasm] + ATP [cytoplasm] + 1,2-dioctadec-11-enoyl-sn-glycerol 3-phosphate [cytoplasm] → H+ [cytoplasm] + Phosphate [cytoplasm] + ADP [cytoplasm] + 1,2-dioctadec-11-enoyl-sn-glycerol 3-phosphate [peroxisome]
   Genes: msbA

191. 1,2 diacylglycerol transport via flipping (periplasm to cytoplasm, n-C14:1) (12DGR141tipp)
   1,2-Diacyl-sn-glycerol (ditetradec-7-enoyl, n-C14:1) [peroxisome] → 1,2-Diacyl-sn-glycerol (ditetradec-7-enoyl, n-C14:1) [cytoplasm]

192. phosphatidylglycerol transport via ABC system (n-C16:0, periplasm) (PG160abcpp)
   H2O [cytoplasm] + ATP [cytoplasm] + Phosphatidylglycerol (dihexadecanoyl, n-C16:0) [cytoplasm] → H+ [cytoplasm] + Phosphate [cytoplasm] + ADP [cytoplasm] + Phosphatidylglycerol (dihexadecanoyl, n-C16:0) [peroxisome]
   Genes: msbA

193. phosphatidylglycerophosphate transport via ABC system (n-C14:0, periplasm) (PGP140abcpp)
   H2O [cytoplasm] + ATP [cytoplasm] + Phosphatidylglycerophosphate (ditetradecanoyl, n-C14:0) [cytoplasm] → H+ [cytoplasm] + Phosphate [cytoplasm] + ADP [cytoplasm] + Phosphatidylglycerophosphate (ditetradecanoyl, n-C14:0) [peroxisome]
   Genes: msbA

194. D-glucosamine transport via PEP:Pyr PTS (periplasm) (GAMptspp)
   Phosphoenolpyruvate [cytoplasm] + D-Glucosamine [peroxisome] → Pyruvate [cytoplasm] + D-Glucosamine 6-phosphate [cytoplasm]
   Genes: ptsH and ptsI and manZ and manX and manY

195. D-lactate transport via proton symport (periplasm) (D_LACt2pp)
   D-Lactate [peroxisome] + H+ [peroxisome] ⇌ D-Lactate [cytoplasm] + H+ [cytoplasm]
   Genes: lldP or glcA

196. (S)-Propane-1,2-diol facilitated transport (periplasm) (12PPDStpp)
   (S)-Propane-1,2-diol [peroxisome] ⇌ (S)-Propane-1,2-diol [cytoplasm]

197. hydrogen transport diffusion (periplasm) (H2tpp)
   H2 [peroxisome] ⇌ H2 [cytoplasm]
   Genes: none (spontaneous)

198. KDO(2)-lipid IV A transport via ABC system (periplasm) (K2L4Aabcpp)
   H2O [cytoplasm] + ATP [cytoplasm] + KDO(2)-lipid IV(A) [cytoplasm] → H+ [cytoplasm] + Phosphate [cytoplasm] + ADP [cytoplasm] + KDO(2)-lipid IV(A) [peroxisome]
   Genes: msbA

199. (R)-Propane-1,2-diol facilitated transport (periplasm) (12PPDRtpp)
   (R)-Propane-1,2-diol [peroxisome] ⇌ (R)-Propane-1,2-diol [cytoplasm]

200. D-Glucosamine 6-phosphate transport via phosphate antiport (periplasm) (GAM6Pt6_2pp)
   2 Phosphate [cytoplasm] + D-Glucosamine 6-phosphate [peroxisome] → 2 Phosphate [peroxisome] + D-Glucosamine 6-phosphate [cytoplasm]
   Genes: uhpT

201. Fructose-6-phosphate transport via phosphate antiport (periplasm) (F6Pt6_2pp)
   2 Phosphate [cytoplasm] + D-Fructose 6-phosphate [peroxisome] → 2 Phosphate [peroxisome] + D-Fructose 6-phosphate [cytoplasm]
   Genes: uhpT

202. propanal transport via channel (periplasm) (PPALtpp)
   Propanal [cytoplasm] ⇌ Propanal [peroxisome]

203. 1,2 diacylglycerol transport via flipping (periplasm to cytoplasm, n-C14:0) (12DGR140tipp)
   1,2-Diacyl-sn-glycerol (ditetradecanoyl, n-C14:0) [peroxisome] → 1,2-Diacyl-sn-glycerol (ditetradecanoyl, n-C14:0) [cytoplasm]

204. 1,2 diacylglycerol transport via flipping (periplasm to cytoplasm, n-C16:0) (12DGR160tipp)
   1,2-Diacyl-sn-glycerol (dihexadecanoyl, n-C16:0) [peroxisome] → 1,2-Diacyl-sn-glycerol (dihexadecanoyl, n-C16:0) [cytoplasm]

205. 1,2 diacylglycerol transport via flipping (periplasm to cytoplasm, n-C18:0) (12DGR180tipp)
   1,2-Diacyl-sn-glycerol (dioctadecanoyl, n-C18:0) [peroxisome] → 1,2-Diacyl-sn-glycerol (dioctadecanoyl, n-C18:0) [cytoplasm]

206. phosphatidylethanolamine transport via ABC system (n-C14:1, periplasm) (PE141abcpp)
   H2O [cytoplasm] + ATP [cytoplasm] + phosphatidylethanolamine (ditetradec-7-enoyl, n-C14:1) [cytoplasm] → H+ [cytoplasm] + Phosphate [cytoplasm] + ADP [cytoplasm] + phosphatidylethanolamine (ditetradec-7-enoyl, n-C14:1) [peroxisome]
   Genes: msbA

207. phosphatidylethanolamine transport via ABC system (n-C16:0, periplasm) (PE160abcpp)
   H2O [cytoplasm] + ATP [cytoplasm] + phosphatidylethanolamine (dihexadecanoyl, n-C16:0) [cytoplasm] → H+ [cytoplasm] + Phosphate [cytoplasm] + ADP [cytoplasm] + phosphatidylethanolamine (dihexadecanoyl, n-C16:0) [peroxisome]
   Genes: msbA

208. phosphatidylethanolamine transport via ABC system (n-C16:1, periplasm) (PE161abcpp)
   H2O [cytoplasm] + ATP [cytoplasm] + phosphatidylethanolamine (dihexadec-9enoyl, n-C16:1) [cytoplasm] → H+ [cytoplasm] + Phosphate [cytoplasm] + ADP [cytoplasm] + phosphatidylethanolamine (dihexadec-9enoyl, n-C16:1) [peroxisome]
   Genes: msbA

209. phosphatidylglycerol transport via ABC system (n-C14:0, periplasm) (PG140abcpp)
   H2O [cytoplasm] + ATP [cytoplasm] + Phosphatidylglycerol (ditetradecanoyl, n-C14:0) [cytoplasm] → H+ [cytoplasm] + Phosphate [cytoplasm] + ADP [cytoplasm] + Phosphatidylglycerol (ditetradecanoyl, n-C14:0) [peroxisome]
   Genes: msbA

210. phosphatidylglycerol transport via ABC system (n-C14:1, periplasm) (PG141abcpp)
   H2O [cytoplasm] + ATP [cytoplasm] + Phosphatidylglycerol (ditetradec-7-enoyl, n-C14:1) [cytoplasm] → H+ [cytoplasm] + Phosphate [cytoplasm] + ADP [cytoplasm] + Phosphatidylglycerol (ditetradec-7-enoyl, n-C14:1) [peroxisome]
   Genes: msbA

211. phosphatidylglycerol transport via ABC system (n-C18:0, periplasm) (PG180abcpp)
   H2O [cytoplasm] + ATP [cytoplasm] + Phosphatidylglycerol (dioctadecanoyl, n-C18:0) [cytoplasm] → H+ [cytoplasm] + Phosphate [cytoplasm] + ADP [cytoplasm] + Phosphatidylglycerol (dioctadecanoyl, n-C18:0) [peroxisome]
   Genes: msbA

212. phosphatidylglycerol transport via ABC system (n-C18:1, periplasm) (PG181abcpp)
   H2O [cytoplasm] + ATP [cytoplasm] + Phosphatidylglycerol (dioctadec-11-enoyl, n-C18:1) [cytoplasm] → H+ [cytoplasm] + Phosphate [cytoplasm] + ADP [cytoplasm] + Phosphatidylglycerol (dioctadec-11-enoyl, n-C18:1) [peroxisome]
   Genes: msbA

213. phosphatidylglycerophosphate transport via ABC system (n-C14:1, periplasm) (PGP141abcpp)
   H2O [cytoplasm] + ATP [cytoplasm] + Phosphatidylglycerophosphate (ditetradec-7-enoyl, n-C14:1) [cytoplasm] → H+ [cytoplasm] + Phosphate [cytoplasm] + ADP [cytoplasm] + Phosphatidylglycerophosphate (ditetradec-7-enoyl, n-C14:1) [peroxisome]
   Genes: msbA

214. phosphatidylglycerophosphate transport via ABC system (n-C16:0, periplasm) (PGP160abcpp)
   H2O [cytoplasm] + ATP [cytoplasm] + Phosphatidylglycerophosphate (dihexadecanoyl, n-C16:0) [cytoplasm] → H+ [cytoplasm] + Phosphate [cytoplasm] + ADP [cytoplasm] + Phosphatidylglycerophosphate (dihexadecanoyl, n-C16:0) [peroxisome]
   Genes: msbA

215. phosphatidylglycerophosphate transport via ABC system (n-C18:0, periplasm) (PGP180abcpp)
   H2O [cytoplasm] + ATP [cytoplasm] + Phosphatidylglycerophosphate (dioctadecanoyl, n-C18:0) [cytoplasm] → H+ [cytoplasm] + Phosphate [cytoplasm] + ADP [cytoplasm] + Phosphatidylglycerophosphate (dioctadecanoyl, n-C18:0) [peroxisome]
   Genes: msbA

216. phosphatidate transport via ABC system (n-C14:0, periplasm) (PA140abcpp)
   H2O [cytoplasm] + ATP [cytoplasm] + 1,2-ditetradecanoyl-sn-glycerol 3-phosphate [cytoplasm] → H+ [cytoplasm] + Phosphate [cytoplasm] + ADP [cytoplasm] + 1,2-ditetradecanoyl-sn-glycerol 3-phosphate [peroxisome]
   Genes: msbA

217. 1,2 diacylglycerol transport via flipping (periplasm to cytoplasm, n-C12:0) (12DGR120tipp)
   1,2-Diacyl-sn-glycerol (didodecanoyl, n-C12:0) [peroxisome] → 1,2-Diacyl-sn-glycerol (didodecanoyl, n-C12:0) [cytoplasm]

218. phosphatidylglycerol transport via ABC system (n-C12:0, periplasm) (PG120abcpp)
   H2O [cytoplasm] + ATP [cytoplasm] + Phosphatidylglycerol (didodecanoyl, n-C12:0) [cytoplasm] → H+ [cytoplasm] + Phosphate [cytoplasm] + ADP [cytoplasm] + Phosphatidylglycerol (didodecanoyl, n-C12:0) [peroxisome]
   Genes: msbA

219. phosphatidylethanolamine transport via ABC system (n-C14:0, periplasm) (PE140abcpp)
   H2O [cytoplasm] + ATP [cytoplasm] + phosphatidylethanolamine (ditetradecanoyl, n-C14:0) [cytoplasm] → H+ [cytoplasm] + Phosphate [cytoplasm] + ADP [cytoplasm] + phosphatidylethanolamine (ditetradecanoyl, n-C14:0) [peroxisome]
   Genes: msbA

220. 2-Acyl-sn-glycero-3-phosphoethanolamine (n-C18:1) transporter via facilitated diffusion (periplasm) (2AGPE181tipp)
   2-Acyl-sn-glycero-3-phosphoethanolamine (n-C18:1) [peroxisome] → 2-Acyl-sn-glycero-3-phosphoethanolamine (n-C18:1) [cytoplasm]
   Genes: lplT

221. 2-Acyl-sn-glycero-3-phosphatidate (n-C14:0) transporter via facilitated diffusion (periplasm) (2AGPA140tipp)
   2-tetradecanoyl-sn-glycerol 3-phosphate [peroxisome] → 2-tetradecanoyl-sn-glycerol 3-phosphate [cytoplasm]
   Genes: lplT

222. 2-Acyl-sn-glycero-3-phosphatidate (n-C16:0) transporter via facilitated diffusion (periplasm) (2AGPA160tipp)
   2-hexadecanoyl-sn-glycerol 3-phosphate [peroxisome] → 2-hexadecanoyl-sn-glycerol 3-phosphate [cytoplasm]
   Genes: lplT

223. 2-Acyl-sn-glycero-3-phosphatidate (n-C18:0) transporter via facilitated diffusion (periplasm) (2AGPA180tipp)
   2-octadecanoyl-sn-glycerol 3-phosphate [peroxisome] → 2-octadecanoyl-sn-glycerol 3-phosphate [cytoplasm]
   Genes: lplT

224. 2-Acyl-sn-glycero-3-phosphatidate (n-C14:1) transporter via facilitated diffusion (periplasm) (2AGPA141tipp)
   2-tetradec-7-enoyl-sn-glycerol 3-phosphate [peroxisome] → 2-tetradec-7-enoyl-sn-glycerol 3-phosphate [cytoplasm]
   Genes: lplT

225. 2-Acyl-sn-glycero-3-phosphoethanolamine (n-C14:0) transporter via facilitated diffusion (periplasm) (2AGPE140tipp)
   2-Acyl-sn-glycero-3-phosphoethanolamine (n-C14:0) [peroxisome] → 2-Acyl-sn-glycero-3-phosphoethanolamine (n-C14:0) [cytoplasm]
   Genes: lplT

226. 2-Acyl-sn-glycero-3-phosphoethanolamine (n-C16:0) transporter via facilitated diffusion (periplasm) (2AGPE160tipp)
   2-Acyl-sn-glycero-3-phosphoethanolamine (n-C16:0) [peroxisome] → 2-Acyl-sn-glycero-3-phosphoethanolamine (n-C16:0) [cytoplasm]
   Genes: lplT

227. 2-Acyl-sn-glycero-3-phosphoethanolamine (n-C18:0) transporter via facilitated diffusion (periplasm) (2AGPE180tipp)
   2-Acyl-sn-glycero-3-phosphoethanolamine (n-C18:0) [peroxisome] → 2-Acyl-sn-glycero-3-phosphoethanolamine (n-C18:0) [cytoplasm]
   Genes: lplT

228. 2-Acyl-sn-glycero-3-phosphoethanolamine (n-C14:1) transporter via facilitated diffusion (periplasm) (2AGPE141tipp)
   2-Acyl-sn-glycero-3-phosphoethanolamine (n-C14:1) [peroxisome] → 2-Acyl-sn-glycero-3-phosphoethanolamine (n-C14:1) [cytoplasm]
   Genes: lplT

229. 2-Acyl-sn-glycero-3-phosphoethanolamine (n-C16:1) transporter via facilitated diffusion (periplasm) (2AGPE161tipp)
   2-Acyl-sn-glycero-3-phosphoethanolamine (n-C16:1) [peroxisome] → 2-Acyl-sn-glycero-3-phosphoethanolamine (n-C16:1) [cytoplasm]
   Genes: lplT

230. 2-Acyl-sn-glycero-3-phosphatidate (n-C16:1) transporter via facilitated diffusion (periplasm) (2AGPA161tipp)
   2-hexadec-9-enoyl-sn-glycerol 3-phosphate [peroxisome] → 2-hexadec-9-enoyl-sn-glycerol 3-phosphate [cytoplasm]
   Genes: lplT

231. 2-Acyl-sn-glycero-3-phosphatidate (n-C18:1) transporter via facilitated diffusion (periplasm) (2AGPA181tipp)
   2-octadec-11-enoyl-sn-glycerol 3-phosphate [peroxisome] → 2-octadec-11-enoyl-sn-glycerol 3-phosphate [cytoplasm]
   Genes: lplT

232. 2-Acyl-sn-glycero-3-phosphoglycerol (n-C12:0) transporter via facilitated diffusion (periplasm) (2AGPG120tipp)
   2-Acyl-sn-glycero-3-phosphoglycerol (n-C12:0) [peroxisome] → 2-Acyl-sn-glycero-3-phosphoglycerol (n-C12:0) [cytoplasm]
   Genes: lplT

233. phosphatidate transport via ABC system (n-C14:1, periplasm) (PA141abcpp)
   H2O [cytoplasm] + ATP [cytoplasm] + 1,2-ditetradec-7-enoyl-sn-glycerol 3-phosphate [cytoplasm] → H+ [cytoplasm] + Phosphate [cytoplasm] + ADP [cytoplasm] + 1,2-ditetradec-7-enoyl-sn-glycerol 3-phosphate [peroxisome]
   Genes: msbA

234. phosphatidate transport via ABC system (n-C16:1, periplasm) (PA161abcpp)
   H2O [cytoplasm] + ATP [cytoplasm] + 1,2-dihexadec-9-enoyl-sn-glycerol 3-phosphate [cytoplasm] → H+ [cytoplasm] + Phosphate [cytoplasm] + ADP [cytoplasm] + 1,2-dihexadec-9-enoyl-sn-glycerol 3-phosphate [peroxisome]
   Genes: msbA

235. phosphatidate transport via ABC system (n-C18:0, periplasm) (PA180abcpp)
   H2O [cytoplasm] + ATP [cytoplasm] + 1,2-dioctadecanoyl-sn-glycerol 3-phosphate [cytoplasm] → H+ [cytoplasm] + Phosphate [cytoplasm] + ADP [cytoplasm] + 1,2-dioctadecanoyl-sn-glycerol 3-phosphate [peroxisome]
   Genes: msbA

236. phosphatidylethanolamine transport via ABC system (n-C12:0, periplasm) (PE120abcpp)
   H2O [cytoplasm] + ATP [cytoplasm] + phosphatidylethanolamine (didodecanoyl, n-C12:0) [cytoplasm] → H+ [cytoplasm] + Phosphate [cytoplasm] + ADP [cytoplasm] + phosphatidylethanolamine (didodecanoyl, n-C12:0) [peroxisome]
   Genes: msbA

237. phosphatidylethanolamine transport via ABC system (n-C18:0, periplasm) (PE180abcpp)
   H2O [cytoplasm] + ATP [cytoplasm] + phosphatidylethanolamine (dioctadecanoyl, n-C18:0) [cytoplasm] → H+ [cytoplasm] + Phosphate [cytoplasm] + ADP [cytoplasm] + phosphatidylethanolamine (dioctadecanoyl, n-C18:0) [peroxisome]
   Genes: msbA

238. thiol:disulfide reductase (DsbC) (TDSR1)
   protein disulfide isomerase II (oxidized) [peroxisome] + fused thiol:disulfide interchange protein (reduced) [cytoplasm] → protein disulfide isomerase II (reduced) [peroxisome] + fused thiol:disulfide interchange protein (oxidized) [cytoplasm]
   Genes: dsbC and dsbD

239. L-Cysteinylglycine (Cys-Gly) transport via ABC system (periplasm) (CGLYabcpp)
   H2O [cytoplasm] + ATP [cytoplasm] + Cys-Gly [peroxisome] → H+ [cytoplasm] + Phosphate [cytoplasm] + ADP [cytoplasm] + Cys-Gly [cytoplasm]
   Genes: dppA and dppC and dppB and dppF and dppD

240. phosphatidylethanolamine transport via ABC system (n-C18:1, periplasm) (PE181abcpp)
   H2O [cytoplasm] + ATP [cytoplasm] + phosphatidylethanolamine (dioctadec-11-enoyl, n-C18:1) [cytoplasm] → H+ [cytoplasm] + Phosphate [cytoplasm] + ADP [cytoplasm] + phosphatidylethanolamine (dioctadec-11-enoyl, n-C18:1) [peroxisome]
   Genes: msbA

241. 1,2 diacylglycerol transport via flipping (periplasm to cytoplasm, n-C16:1) (12DGR161tipp)
   1,2-Diacyl-sn-glycerol (dihexadec-9-enoyl, n-C16:1) [peroxisome] → 1,2-Diacyl-sn-glycerol (dihexadec-9-enoyl, n-C16:1) [cytoplasm]

242. 1,2 diacylglycerol transport via flipping (periplasm to cytoplasm, n-C18:1) (12DGR181tipp)
   1,2-Diacyl-sn-glycerol (dioctadec-11-enoyl, n-C18:1) [peroxisome] → 1,2-Diacyl-sn-glycerol (dioctadec-11-enoyl, n-C18:1) [cytoplasm]

243. thiol:disulfide reductase (DsbG) (TDSR2)
   fused thiol:disulfide interchange protein (reduced) [cytoplasm] + periplasmic disulfide isomerase/thiol-disulphide oxidase (oxidized) [peroxisome] → fused thiol:disulfide interchange protein (oxidized) [cytoplasm] + periplasmic disulfide isomerase/thiol-disulphide oxidase (reduced) [peroxisome]
   Genes: dsbG and dsbD

244. D-serine transport in via proton symport (periplasm) (DSERt2pp)
   H+ [peroxisome] + D-Serine [peroxisome] → H+ [cytoplasm] + D-Serine [cytoplasm]
   Genes: cycA

245. Fructoselysine transport via proton symport (periplasm) (FRULYSt2pp)
   H+ [peroxisome] + fructoselysine [peroxisome] → H+ [cytoplasm] + fructoselysine [cytoplasm]
   Genes: frlA

246. 2,3-diaminopropionate transport in via proton symport (23DAPPAt2pp)
   2,3-diaminopropionate [peroxisome] + H+ [peroxisome] → 2,3-diaminopropionate [cytoplasm] + H+ [cytoplasm]

247. 5-Dehydro-D-gluconate transport via proton symport, reversible (periplasm) (5DGLCNt2rpp)
   H+ [peroxisome] + 5-Dehydro-D-gluconate [peroxisome] ⇌ H+ [cytoplasm] + 5-Dehydro-D-gluconate [cytoplasm]
   Genes: idnT

248. D-galactonate transport via proton symport (periplasm) (GALCTNt2pp)
   D-Galactonate [peroxisome] + H+ [peroxisome] → D-Galactonate [cytoplasm] + H+ [cytoplasm]
   Genes: dgoT

249. Na+/Propionate symporter (periplasm) (PPAt4pp)
   Propionate (n-C3:0) [peroxisome] + Sodium [peroxisome] → Propionate (n-C3:0) [cytoplasm] + Sodium [cytoplasm]
   Genes: putP

250. Orotate transport via proton symport (2 H) (periplasm) (OROTt2_2pp)
   2 H+ [peroxisome] + Orotate [peroxisome] → 2 H+ [cytoplasm] + Orotate [cytoplasm]
   Genes: dctA

251. D-Malate transport via proton symport (2 H) (periplasm) (MALDt2_2pp)
   D-Malate [peroxisome] + 2 H+ [peroxisome] → D-Malate [cytoplasm] + 2 H+ [cytoplasm]
   Genes: dctA

252. psicoselysine transport via proton symport (periplasm) (PSCLYSt2pp)
   H+ [peroxisome] + psicoselysine [peroxisome] → H+ [cytoplasm] + psicoselysine [cytoplasm]
   Genes: frlA

253. beta-alanine transport in via proton symport (periplasm) (BALAt2pp)
   ala__B [peroxisome] + H+ [peroxisome] → ala__B [cytoplasm] + H+ [cytoplasm]
   Genes: cycA

254. D-alanine transport in via proton symport (periplasm) (DALAt2pp)
   H+ [peroxisome] + D-Alanine [peroxisome] → H+ [cytoplasm] + D-Alanine [cytoplasm]
   Genes: cycA

255. L-galactonate transport via proton symport (periplasm) (GALCTNLt2pp)
   H+ [peroxisome] + L-Galactonate [peroxisome] → H+ [cytoplasm] + L-Galactonate [cytoplasm]
   Genes: lgoT

256. thymine transport out via proton antiport (periplasm) (THYMt3pp)
   Thymine [cytoplasm] + H+ [peroxisome] → Thymine [peroxisome] + H+ [cytoplasm]

257. ethanolamine transport in via proton symport (ETHAt2pp)
   H+ [peroxisome] + Ethanolamine [peroxisome] → H+ [cytoplasm] + Ethanolamine [cytoplasm]

258. ethanol reversible transport via diffusion (periplasm) (ETOHtrpp)
   Ethanol [peroxisome] ⇌ Ethanol [cytoplasm]
   Genes: none (spontaneous)

259. L-alanyl-D-glutamate transport in via proton symport (periplasm) (LALADGLUtpp)
   H+ [peroxisome] + L-alanine-D-glutamate [peroxisome] → H+ [cytoplasm] + L-alanine-D-glutamate [cytoplasm]
   Genes: dtpD or dtpA or dtpB or dtpC

260. L-alanyl-L-glutamate transport in via proton symport (periplasm) (LALALGLUtpp)
   H+ [peroxisome] + L-alanine-L-glutamate [peroxisome] → H+ [cytoplasm] + L-alanine-L-glutamate [cytoplasm]
   Genes: dtpA or dtpB or dtpC or dtpD

261. Methanol reversible transport via diffusion (periplasm) (MEOHtrpp)
   Methanol [peroxisome] ⇌ Methanol [cytoplasm]
   Genes: none (spontaneous)

262. 5-Methylthio-D-ribose transport via proton symport (periplasm) (5MTRtpp)
   H+ [cytoplasm] + 5-Methylthio-D-ribose [cytoplasm] → H+ [peroxisome] + 5-Methylthio-D-ribose [peroxisome]

263. 3-hydroxypropionate transport via proton symport (periplasm) (3HPPtpp)
   3-Hydroxypropanoate [cytoplasm] + H+ [cytoplasm] → 3-Hydroxypropanoate [peroxisome] + H+ [peroxisome]

264. Biotin transport via proton symport (periplasm) (BTNt2ipp)
   H+ [peroxisome] + Biotin [peroxisome] → H+ [cytoplasm] + Biotin [cytoplasm]

265. arbutin transport via PEP:Pyr PTS (periplasm) (ARBTptspp)
   Arbutin [peroxisome] + Phosphoenolpyruvate [cytoplasm] → Pyruvate [cytoplasm] + Arbutin 6-phosphate [cytoplasm]
   Genes: (bglF and ptsI and ptsH) or (ascF and ptsI and ptsH)

266. Dimethyl sulfoxide transport via diffusion (periplasm) (DMSOtpp)
   Dimethyl sulfoxide [peroxisome] ⇌ Dimethyl sulfoxide [cytoplasm]
   Genes: none (spontaneous)

267. pyridoxal import (PYDXtpp)
   Pyridoxal [peroxisome] → Pyridoxal [cytoplasm]

268. pyridoxine import (PYDXNtpp)
   Pyridoxine [peroxisome] → Pyridoxine [cytoplasm]

269. pyridoxamine import (PYDAMtpp)
   Pyridoxamine [peroxisome] → Pyridoxamine [cytoplasm]

270. D-tartrate transport via proton symport (3 H) (periplasm) (TARTt2_3pp)
   3 H+ [peroxisome] + D-tartrate [peroxisome] → 3 H+ [cytoplasm] + D-tartrate [cytoplasm]
   Genes: dcuB

271. chitobiose transport via PEP:Pyr PTS (periplasm) (CHTBSptspp)
   Phosphoenolpyruvate [cytoplasm] + N,N'-diacetylchitobiose [peroxisome] → Pyruvate [cytoplasm] + diacetylchitobiose-6-phosphate [cytoplasm]
   Genes: chbB and chbC and chbA and ptsH and ptsI

272. Quinate transport (periplasm) (QUIN2tpp)
   Quinate [peroxisome] ⇌ Quinate [cytoplasm]

273. sn-Glycerol 2-phosphate transport via ABC system (periplasm) (GLYC2Pabcpp)
   H2O [cytoplasm] + ATP [cytoplasm] + Glycerol 2-phosphate [peroxisome] → H+ [cytoplasm] + Phosphate [cytoplasm] + ADP [cytoplasm] + Glycerol 2-phosphate [cytoplasm]
   Genes: ugpC and ugpB and ugpE and ugpA

274. D-xylonate reversible tranposrt (periplasm) (DXYLONtpp)
   D-Xylonate [peroxisome] ⇌ D-Xylonate [cytoplasm]

275. 2-Deoxy-D-glucose transport via PEP:Pyr PTS (periplasm) (2DGLCptspp)
   Phosphoenolpyruvate [cytoplasm] + 2-Deoxy-D-glucose [peroxisome] → Pyruvate [cytoplasm] + 2-Deoxy-D-glucose 6-phosphate [cytoplasm]
   Genes: ptsH and manX and manZ and ptsI and manY

276. Na+/ 2,3-Dioxo-L-gulonate symport (periplasm) (23DOGULNt4pp)
   Sodium [peroxisome] + 2,3-Dioxo-L-gulonate [peroxisome] → Sodium [cytoplasm] + 2,3-Dioxo-L-gulonate [cytoplasm]
   Genes: yiaM and yiaO and yiaN

277. F- efflux transport (Ftpp)
   Fluoride [cytoplasm] → Fluoride [peroxisome]
   Genes: crcB

278. 2,3-dihydroxypropane 1-sulfonate transporter (DHPStr)
   2,3-Dihydroxypropane-1-sulfonate [cytoplasm] → 2,3-Dihydroxypropane-1-sulfonate [peroxisome]
   Genes: yihP

279. sulfoquinovose transporter (SQtr)
   sulphoquinovose [peroxisome] → sulphoquinovose [cytoplasm]
   Genes: yihO

280. cholate transport via proton antiport (CHOLATEtpp)
   H+ [peroxisome] + Cholate [cytoplasm] → H+ [cytoplasm] + Cholate [peroxisome]
   Genes: mdtM

281. p-aminobenzoyl glutamate:H+ symporter (4ABZGLUtr)
   4-aminobenzoyl-glutamate [peroxisome] + H+ [peroxisome] ⇌ 4-aminobenzoyl-glutamate [cytoplasm] + H+ [cytoplasm]
   Genes: abgT

282. transport of poly-?-1,6-N-acetyl-D-glucosamine (poly-?-1,6-N-acetyl-D-glucosamine synthase) (PUACGAMtr)
   poly-?-1,6-N-acetyl-D-glucosamine [cytoplasm] → poly-?-1,6-N-acetyl-D-glucosamine [peroxisome]
   Genes: pgaD and pgaC

283. FAD transporter, periplasm (FADt)
   Flavin adenine dinucleotide oxidized [cytoplasm] → Flavin adenine dinucleotide oxidized [peroxisome]
   Genes: yeeO

284. 4-hydroxybenzoate transport out via antiporter (4HBZt3pp)
   4-Hydroxybenzoate [cytoplasm] + H+ [peroxisome] → 4-Hydroxybenzoate [peroxisome] + H+ [cytoplasm]
   Genes: aaeB and aaeA

285. Methane Transport(periplasm) (CH4t2pp)
   methane [cytoplasm] → methane [peroxisome]

286. uric acid transporter (URATEtpp)
   Urate [peroxisome] + H+ [peroxisome] → Urate [cytoplasm] + H+ [cytoplasm]
   Genes: uacT

287. methylpshophonic acid abc transporter (MEPNabcpp)
   H2O [cytoplasm] + ATP [cytoplasm] + methylphosphonic acid [peroxisome] → H+ [cytoplasm] + Phosphate [cytoplasm] + ADP [cytoplasm] + methylphosphonic acid [cytoplasm]
   Genes: phnE1 and phnD and phnC

288. pseudouridine transport via permease (PSURItpp)
   pseudouridine [peroxisome] → pseudouridine [cytoplasm]
   Genes: psuT

289. 1-O-methyl-Beta-D-glucuronate transport via proton symport (periplasm) (METGLCURt2pp)
   H+ [peroxisome] + 1-O-methyl-Beta-D-glucuronate [peroxisome] → H+ [cytoplasm] + 1-O-methyl-Beta-D-glucuronate [cytoplasm]
   Genes: uidB

290. FMN transporter, periplasm (FMNt)
   FMN [cytoplasm] → FMN [peroxisome]
   Genes: yeeO

291. copper transport out via permease (no H+) (CUt2pp)
   Cu+ [cytoplasm] → Cu+ [peroxisome]
   Genes: mscL or mscK or ynaI or ybdG or mscM or mscS or ybiO

292. L-threonine transport via ABC system (periplasm) (THRabcpp)
   H2O [cytoplasm] + ATP [cytoplasm] + L-Threonine [peroxisome] → H+ [cytoplasm] + Phosphate [cytoplasm] + ADP [cytoplasm] + L-Threonine [cytoplasm]
   Genes: livM and livG and livJ and livH and livF

293. L-threonine efflux transport via proton antiport (periplasm) (THRt2pp)
   H+ [peroxisome] + L-Threonine [cytoplasm] → H+ [cytoplasm] + L-Threonine [peroxisome]
   Genes: rhtA or rhtC

294. L-threonine  via sodium symport (periplasm) (THRt4pp)
   Sodium [peroxisome] + L-Threonine [peroxisome] → Sodium [cytoplasm] + L-Threonine [cytoplasm]
   Genes: sstT

295. L-tryptophan reversible transport via proton symport (periplasm) (TRPt2rpp)
   H+ [peroxisome] + L-Tryptophan [peroxisome] ⇌ H+ [cytoplasm] + L-Tryptophan [cytoplasm]
   Genes: mtr or tnaB or aroP

296. L-tryptophan transport out (periplasm) (TRPtipp)
   L-Tryptophan [cytoplasm] → L-Tryptophan [peroxisome]
   Genes: yddG

297. L-tyrosine reversible transport via proton symport (periplasm) (TYRt2rpp)
   H+ [peroxisome] + L-Tyrosine [peroxisome] ⇌ H+ [cytoplasm] + L-Tyrosine [cytoplasm]
   Genes: tyrP or aroP

298. L-tyrosine transport out (periplasm) (TYRtipp)
   L-Tyrosine [cytoplasm] → L-Tyrosine [peroxisome]
   Genes: yddG

299. L-valine transport via ABC system (periplasm) (VALabcpp)
   H2O [cytoplasm] + ATP [cytoplasm] + L-Valine [peroxisome] → H+ [cytoplasm] + Phosphate [cytoplasm] + ADP [cytoplasm] + L-Valine [cytoplasm]
   Genes: livH and livM and livJ and livG and livF

300. L-valine transport out via proton antiport (periplasm) (VALt3pp)
   H+ [peroxisome] + L-Valine [cytoplasm] → H+ [cytoplasm] + L-Valine [peroxisome]
   Genes: (ygaH and ygaZ) or yjeH

301. L-arabinose transport via proton symport (periplasm) (ARBt2rpp)
   L-Arabinose [peroxisome] + H+ [peroxisome] ⇌ L-Arabinose [cytoplasm] + H+ [cytoplasm]
   Genes: araE

302. L-arabinose transport via proton antiport (periplasm) (ARBt3ipp)
   L-Arabinose [cytoplasm] + H+ [peroxisome] → L-Arabinose [peroxisome] + H+ [cytoplasm]
   Genes: ydeA

303. L-arabinose transport via ABC system (periplasm) (ARBabcpp), EC 3.6.3.17
   L-Arabinose [peroxisome] + H2O [cytoplasm] + ATP [cytoplasm] → L-Arabinose [cytoplasm] + H+ [cytoplasm] + Phosphate [cytoplasm] + ADP [cytoplasm]
   Genes: araH and araF and araG

304. L-cysteine uptake via ABC system (periplasm) (CYSabcpp), EC 3.6.3.21
   H2O [cytoplasm] + ATP [cytoplasm] + L-Cysteine [peroxisome] → H+ [cytoplasm] + L-Cysteine [cytoplasm] + Phosphate [cytoplasm] + ADP [cytoplasm]
   Genes: tcyL and tcyJ and tcyN

305. L-cysteine export via ABC system (cytoplasm to periplasm) (CYSabc2pp), EC 3.6.3.21
   H2O [cytoplasm] + ATP [cytoplasm] + L-Cysteine [cytoplasm] → H+ [cytoplasm] + L-Cysteine [peroxisome] + Phosphate [cytoplasm] + ADP [cytoplasm]
   Genes: cydD and cydC

306. L-cysteine export via facilitated transport (CYStpp)
   L-Cysteine [cytoplasm] → L-Cysteine [peroxisome]
   Genes: eamB or eamA

307. L-alanine transport via ABC system (periplasm) (ALAabcpp)
   H2O [cytoplasm] + ATP [cytoplasm] + L-Alanine [peroxisome] → H+ [cytoplasm] + Phosphate [cytoplasm] + ADP [cytoplasm] + L-Alanine [cytoplasm]
   Genes: livF and livM and livG and livJ and livH

308. L-alanine export via facilited diffusion (ALAtpp)
   L-Alanine [cytoplasm] → L-Alanine [peroxisome]
   Genes: alaE

309. L-alanine transport in via sodium symport (periplasm) (ALAt4pp)
   Sodium [peroxisome] + L-Alanine [peroxisome] → Sodium [cytoplasm] + L-Alanine [cytoplasm]
   Genes: yaaJ

310. L-alanine transport in via proton symport (periplasm) (ALAt2pp)
   H+ [peroxisome] + L-Alanine [peroxisome] → H+ [cytoplasm] + L-Alanine [cytoplasm]
   Genes: cycA or dtpC

311. choline transport via ABC system (periplasm) (CHLabcpp)
   Choline [peroxisome] + H2O [cytoplasm] + ATP [cytoplasm] → Choline [cytoplasm] + H+ [cytoplasm] + Phosphate [cytoplasm] + ADP [cytoplasm]
   Genes: yehX and yehW and osmF and yehY

312. choline transport via proton antiport (periplasm) (CHLt3pp)
   Choline [cytoplasm] + H+ [peroxisome] → Choline [peroxisome] + H+ [cytoplasm]
   Genes: emrE

313. choline transport via proton symport (periplasm) (CHLt2pp)
   Choline [peroxisome] + H+ [peroxisome] → Choline [cytoplasm] + H+ [cytoplasm]
   Genes: betT or yeaV

314. Lysine/Cadaverine antiporter (periplasm) (CADVtpp)
   H+ [peroxisome] + L-Lysine [peroxisome] + 1,5-Diaminopentane [cytoplasm] → H+ [cytoplasm] + L-Lysine [cytoplasm] + 1,5-Diaminopentane [peroxisome]
   Genes: cadB

315. L-lysine transport out via proton antiport (cytoplasm to periplasm) (LYSt3pp)
   H+ [peroxisome] + L-Lysine [cytoplasm] → H+ [cytoplasm] + L-Lysine [peroxisome]
   Genes: argO or lysO

316. L-lysine transport via ABC system (periplasm) (LYSabcpp), EC 3.6.3.21
   H2O [cytoplasm] + ATP [cytoplasm] + L-Lysine [peroxisome] → H+ [cytoplasm] + L-Lysine [cytoplasm] + Phosphate [cytoplasm] + ADP [cytoplasm]
   Genes: hisQ and hisP and argT and hisM

317. L-lysine transport in via proton symport (periplasm) (LYSt2pp)
   H+ [peroxisome] + L-Lysine [peroxisome] → H+ [cytoplasm] + L-Lysine [cytoplasm]
   Genes: lysP

318. formate transport via diffusion (cytoplasm to periplasm) (FORtppi)
   Formate [cytoplasm] → Formate [peroxisome]
   Genes: focA or focB

319. formate transport via proton symport (uptake only, periplasm) (FORt2pp)
   Formate [peroxisome] + H+ [peroxisome] → Formate [cytoplasm] + H+ [cytoplasm]
   Genes: focA or focB

320. L-carnitine/D-carnitine antiporter (periplasm) (CRNt8pp)
   L-Carnitine [peroxisome] + D-Carnitine [cytoplasm] → L-Carnitine [cytoplasm] + D-Carnitine [peroxisome]
   Genes: caiT

321. D-carnitine outward transport (H+ antiport) (CRNDt2rpp)
   H+ [peroxisome] + D-Carnitine [peroxisome] ⇌ H+ [cytoplasm] + D-Carnitine [cytoplasm]
   Genes: proP

322. D-carnitine transport via ABC system (periplasm) (CRNDabcpp)
   H2O [cytoplasm] + ATP [cytoplasm] + D-Carnitine [peroxisome] → H+ [cytoplasm] + Phosphate [cytoplasm] + ADP [cytoplasm] + D-Carnitine [cytoplasm]
   Genes: proX and proV and proW

323. L-isoleucine transport via ABC system (periplasm) (ILEabcpp)
   H2O [cytoplasm] + ATP [cytoplasm] + L-Isoleucine [peroxisome] → H+ [cytoplasm] + Phosphate [cytoplasm] + ADP [cytoplasm] + L-Isoleucine [cytoplasm]
   Genes: livM and livG and livJ and livH and livF

324. L-isoleucine transport out via proton antiport (periplasm) (ILEt3pp)
   H+ [peroxisome] + L-Isoleucine [cytoplasm] → H+ [cytoplasm] + L-Isoleucine [peroxisome]
   Genes: yjeH

325. inosine transport in via proton symport (periplasm) (INSt2pp)
   Inosine [peroxisome] + H+ [peroxisome] → Inosine [cytoplasm] + H+ [cytoplasm]
   Genes: nupG or xapB or nupC

326. inosine transport out via proton antiport (perisplasm) (INSt3pp)
   Inosine [cytoplasm] + H+ [peroxisome] → Inosine [peroxisome] + H+ [cytoplasm]
   Genes: nepI

327. L-leucine transport via ABC system (periplasm) (LEUabcpp)
   H2O [cytoplasm] + ATP [cytoplasm] + L-Leucine [peroxisome] → H+ [cytoplasm] + Phosphate [cytoplasm] + ADP [cytoplasm] + L-Leucine [cytoplasm]
   Genes: (livG and livJ and livH and livF and livM) or (livK and livM and livG and livH and livF)

328. L-leucine transport out via proton antiport (periplasm) (LEUt3pp)
   H+ [peroxisome] + L-Leucine [cytoplasm] → H+ [cytoplasm] + L-Leucine [peroxisome]
   Genes: leuE or yjeH

329. melibiose transport in via symport (periplasm) (MELIBt2pp)
   H+ [peroxisome] + Melibiose [peroxisome] → H+ [cytoplasm] + Melibiose [cytoplasm]
   Genes: melB or lacY

330. melibiose transport in via antiport (periplasm) (MELIBt3ipp)
   H+ [peroxisome] + Melibiose [cytoplasm] → H+ [cytoplasm] + Melibiose [peroxisome]
   Genes: ydeA

331. L-methionine transport via ABC system (periplasm) (METabcpp)
   H2O [cytoplasm] + ATP [cytoplasm] + L-Methionine [peroxisome] → H+ [cytoplasm] + Phosphate [cytoplasm] + ADP [cytoplasm] + L-Methionine [cytoplasm]
   Genes: metI and metQ and metN

332. L-methionine tranport out via proton antiport (periplasm) (METt3pp)
   H+ [peroxisome] + L-Methionine [cytoplasm] → H+ [cytoplasm] + L-Methionine [peroxisome]
   Genes: leuE or yjeH

333. L-serine via sodium symport (periplasm) (SERt4pp)
   Sodium [peroxisome] + L-Serine [peroxisome] → Sodium [cytoplasm] + L-Serine [cytoplasm]
   Genes: sstT

334. L-serine export via facilitated transport (SERtpp)
   L-Serine [cytoplasm] → L-Serine [peroxisome]
   Genes: eamA

335. Glycine betaine transport via ABC system (periplasm) (GLYBabcpp)
   H2O [cytoplasm] + Glycine betaine [peroxisome] + ATP [cytoplasm] → Glycine betaine [cytoplasm] + H+ [cytoplasm] + Phosphate [cytoplasm] + ADP [cytoplasm]
   Genes: (osmF and yehX and yehY and yehW) or (proV and proX and proW)

336. Glycine betaine transport via proton antiport (periplasm) (GLYBt3pp)
   Glycine betaine [cytoplasm] + H+ [peroxisome] → Glycine betaine [peroxisome] + H+ [cytoplasm]
   Genes: emrE

337. Glycine betaine transport via proton symport (periplasm) (GLYBt2pp)
   Glycine betaine [peroxisome] + H+ [peroxisome] → Glycine betaine [cytoplasm] + H+ [cytoplasm]
   Genes: yeaV or proP

338. spermidine transport via ABC system (periplasm) (SPMDabcpp), EC 3.6.3.31
   H2O [cytoplasm] + ATP [cytoplasm] + Spermidine [peroxisome] → H+ [cytoplasm] + Phosphate [cytoplasm] + ADP [cytoplasm] + Spermidine [cytoplasm]
   Genes: (potD and potB and potC and potA) or (ydcV and ydcU and ydcT and ydcS)

339. spermidine transport out via proton antiport (periplasm) (SPMDt3pp)
   H+ [peroxisome] + Spermidine [cytoplasm] → H+ [cytoplasm] + Spermidine [peroxisome]
   Genes: mdtJ and mdtI

340. manganese (Mn+2) transport in via proton symport (periplasm) (MNt2pp)
   H+ [peroxisome] + Mn2+ [peroxisome] → H+ [cytoplasm] + Mn2+ [cytoplasm]
   Genes: mntH

341. manganese transport in via permease (no H+) (MN2tipp)
   Mn2+ [cytoplasm] → Mn2+ [peroxisome]
   Genes: mntP

342. uracil transport in via proton symport (periplasm) (URAt2pp)
   Uracil [peroxisome] + H+ [peroxisome] → Uracil [cytoplasm] + H+ [cytoplasm]
   Genes: uraA or rutG

343. uracil export via facillitated diffusion (periplasm) (URAtpp)
   Uracil [cytoplasm] → Uracil [peroxisome]

344. Reduced glutathione via ABC system (periplasm) (GTHRDabcpp)
   H2O [cytoplasm] + ATP [cytoplasm] + Reduced glutathione [peroxisome] → H+ [cytoplasm] + Phosphate [cytoplasm] + ADP [cytoplasm] + Reduced glutathione [cytoplasm]
   Genes: gsiC and gsiB and gsiA and gsiD

345. glutathione export via ABC system (cytoplasm to periplasm) (GTHRDabc2pp)
   H2O [cytoplasm] + ATP [cytoplasm] + Reduced glutathione [cytoplasm] → H+ [cytoplasm] + Phosphate [cytoplasm] + ADP [cytoplasm] + Reduced glutathione [peroxisome]
   Genes: cydC and cydD

346. guanosine transport in via proton symport (periplasm) (GSNt2pp)
   Guanosine [peroxisome] + H+ [peroxisome] → Guanosine [cytoplasm] + H+ [cytoplasm]
   Genes: nupG

347. guanosine transport out via proton antiport (periplasm) (GSNt3pp)
   Guanosine [cytoplasm] + H+ [peroxisome] → Guanosine [peroxisome] + H+ [cytoplasm]
   Genes: nepI

348. L-phenylalanine reversible transport via proton symport (periplasm) (PHEt2rpp)
   H+ [peroxisome] + L-Phenylalanine [peroxisome] ⇌ H+ [cytoplasm] + L-Phenylalanine [cytoplasm]
   Genes: pheP or aroP

349. L-phenylalanine transport out (periplasm) (PHEtipp)
   L-Phenylalanine [cytoplasm] → L-Phenylalanine [peroxisome]
   Genes: yddG

350. glycine transport in via sodium symport (periplasm) (GLYt4pp)
   Sodium [peroxisome] + Glycine [peroxisome] → Sodium [cytoplasm] + Glycine [cytoplasm]
   Genes: yaaJ

351. glycine transport via facillitated diffusion (GLYtpp)
   Glycine [cytoplasm] ⇌ Glycine [peroxisome]
   Genes: glpF

352. glycine transport in via proton symport (periplasm) (GLYt2pp)
   H+ [peroxisome] + Glycine [peroxisome] → H+ [cytoplasm] + Glycine [cytoplasm]
   Genes: yeaV or cycA

353. quorum signal AI-2 exporter (AI2tpp)
   (2R,4S)-2-methyl-2,3,3,4-tetrahydroxytetrahydrofuran [cytoplasm] → (2R,4S)-2-methyl-2,3,3,4-tetrahydroxytetrahydrofuran [peroxisome]
   Genes: tqsA

354. autoinducer-2 ABC transporter (AI2abcpp)
   H2O [cytoplasm] + ATP [cytoplasm] + (2R,4S)-2-methyl-2,3,3,4-tetrahydroxytetrahydrofuran [peroxisome] → H+ [cytoplasm] + Phosphate [cytoplasm] + (2R,4S)-2-methyl-2,3,3,4-tetrahydroxytetrahydrofuran [cytoplasm] + ADP [cytoplasm]
   Genes: lsrB and lsrA and lsrD and lsrC